BiGG (Jingyi-Cai/OptME): Purine catabolism
Organism: an organism or community that the file does not name
25 reactions.
The model file names no subsystems; reactions are grouped by the subsystem or pathway that their identifiers have in BiGG, VMH, KEGG or MetaCyc, so a group may be only a fragment of its pathway.

- H2O + Hypoxanthine + O2 -> Hydrogen peroxide + Xanthine in the peroxisome. Xanthine oxidase (EC 1.17.3.2), no gene assigned.
- H2O + NAD+ + Xanthine -> H+ + NADH + Urate in the peroxisome. Xanthine dehydrogenase, peroxisomal (EC 1.17.1.4), no gene assigned.
- H2O + O2 + Urate -> 5-Hydroxyisourate + Hydrogen peroxide in the peroxisome. Urate oxidase (EC 1.7.3.3), no gene assigned.
- H2O + O2 + Xanthine -> Hydrogen peroxide + Urate in the peroxisome. Xanthine  oxidase,peroxisomal (EC 1.17.3.2), no gene assigned.
- Hydrogen peroxide + Urate <-> Alloxan + Urea in the extracellular space. RE2888, no gene assigned.
- Hydrogen peroxide + Urate <-> Alloxan + Urea in the nucleus. RE2888, no gene assigned.
- H2O + Hypoxanthine + O2 -> Hydrogen peroxide + Xanthine in the cytosol. Xanthine oxidase (hypoxanthine) (EC 1.17.3.2), no gene assigned.
- H2O + O2 + Xanthine -> Hydrogen peroxide + Urate in the cytosol. Xanthine  oxidase (EC 1.17.3.2), no gene assigned.
- Hydrogen peroxide + Urate <-> Alloxan + 2 H+ + Urea in the cytosol. Peroxidase, no gene assigned.
- Hydrogen peroxide + Urate <-> Alloxan + Urea in the cytosol. RE2888, no gene assigned.
- Urate Radical + H2O <-> Hydroxide ion + Urate in the cytosol. HMR 6607, no gene assigned.
- H2O + O2 + Urate -> 5-Hydroxyisourate + Hydrogen peroxide in the cytosol. Urate:Oxygen Oxidoreductase, no gene assigned.
- 5-Hydroxyisourate + H2O -> H+ + 5-Hydroxy-2-oxo-4-ureido-2,5-dihydro-1H-imidazole-5-carboxylate in the cytosol. 5-hydroxyisourate amidohydrolase (EC 3.5.2.17), no gene assigned.
- H+ + 5-Hydroxy-2-oxo-4-ureido-2,5-dihydro-1H-imidazole-5-carboxylate -> Allantoin + CO2 in the cytosol. 2-oxo-4-hydroxy-4-carboxy-5-ureidoimidazoline decarboxylase, no gene assigned.
- 5-Hydroxyisourate + H2O -> Allantoin + CO2 in the cytosol. RE3352C, no gene assigned.
- Adenosine [cytosol] + Inosine [extracellular space] <-> Adenosine [extracellular space] + Inosine [cytosol]. Facilitated diffusion, no gene assigned.
- H2O + ITP -> H+ + IDP + Phosphate in the extracellular space. ITP Diphosphohydrolase, no gene assigned.
- Urate Radical + L-Ascorbate -> Monodehydroascorbate + Urate in the cytosol. RE2605C, no gene assigned.
- H2O + Diphosphate -> H+ + 2 Phosphate in the peroxisome. Pyrophosphate phosphohydrolase EC:3.6.1.1, no gene assigned.
- AMP + H2O -> Adenosine + Phosphate in the mitochondrion. Adenosine 5-monophosphate phosphohydrolase Purine metabolism EC:3.1.3.5, no gene assigned.
- Adenine + 5-Phospho-alpha-D-ribose 1-diphosphate -> AMP + Diphosphate in the extracellular space. AMP:pyrophosphate phosphoribosyltransferase Purine metabolism EC:2.4.2.7 (EC 2.4.2.8), no gene assigned.
- AMP [peroxisome] + ATP [cytosol] <-> AMP [cytosol] + ATP [peroxisome]. Mitochondrial Carrier (MC) TCDB:2.A.29.20.1, no gene assigned.
- ATP [cytosol] + Phosphate [mitochondrion] -> ATP [mitochondrion] + Phosphate [cytosol]. Facilitated diffusion, no gene assigned.
- ADP [cytosol] + ATP [peroxisome] <-> ADP [peroxisome] + ATP [cytosol]. Utilized transport (EC 2.7.4.6), no gene assigned.
- ADP [compartment l] + ATP [cytosol] -> ADP [cytosol] + ATP [compartment l]. Postulated Transport Reaction, no gene assigned.